One subsystem of AGORA2 Shigella dysenteriae 225 75, a genome-scale metabolic model of Shigella dysenteriae 225 75, version 2.01: 24 reactions and 37 genes.

1. aconitase (half-reaction A, Citrate hydro-lyase), EC 4.2.1.3
   Citrate <-> cis-Aconitate + Water  (cytosol)
   Genes: BD80_RS20330 or (BD80_RS14690 and BD80_RS14690)

2. aconitase (half-reaction B, Isocitrate hydro-lyase), EC 4.2.1.3
   cis-Aconitate + Water <-> Isocitrate  (cytosol)
   Genes: BD80_RS20330 or (BD80_RS14690 and BD80_RS14690)

3. isocitrate dehydrogenase NAD irreversible
   Isocitrate + Nicotinamide adenine dinucleotide -> 2-Oxoglutarate + Carbon dioxide + Nicotinamide adenine dinucleotide - reduced  (cytosol)

4. 2-oxoglutarate dehydrogenase, EC 1.2.4.2
   2-Oxoglutarate + proton + Thiamine diphosphate -> 3-Carboxy-1-hydroxypropyl-ThPP + Carbon dioxide  (cytosol)
   Genes: 766143.3.289_13.peg or 766143.3.821_11.peg or 766143.3.822_12.peg

5. 3-Carboxy-1-hydroxypropyl-ThPP:lipoamide, EC 1.2.4.2
   3-Carboxy-1-hydroxypropyl-ThPP + lipoamide <-> S-Succinyldihydrolipoamide + Thiamine diphosphate  (cytosol)
   Genes: 766143.3.289_13.peg or 766143.3.821_11.peg or 766143.3.822_12.peg

6. Isocitrate Dehydrogenase (NADP), EC 1.1.1.42
   Isocitrate + Nicotinamide adenine dinucleotide phosphate -> 2-Oxoglutarate + Carbon dioxide + Nicotinamide adenine dinucleotide phosphate - reduced  (cytosol)
   Genes: 766143.3.2248_7.peg

7. Isocitrate lyase, EC 4.1.3.1
   Isocitrate -> glyoxylate + Succinate  (cytosol)
   Genes: 766143.3.4994_41.peg or 766143.3.4995_41.peg

8. succinate dehydrogenase
   Flavin adenine dinucleotide oxidized + Succinate -> Flavin adenine dinucleotide reduced + Fumarate  (cytosol)
   Genes: BD80_RS0122360 or BD80_RS18150 or ((BD80_RS18140 or BD80_RS01100) and (BD80_RS01945 or BD80_RS01105 or BD80_RS18145) and unknown gene) or BD80_RS01090 or BD80_RS01095

9. fumarate reductase, EC 1.3.99.1
   Fumarate + Menaquinol 8 -> Menaquinone 8 + Succinate  (cytosol)
   Genes: 766143.3.5034_22.peg or 766143.3.5035_23.peg or 766143.3.5036_24.peg or 766143.3.5037_26.peg

10. Malate dehydrogenase (menaquinone 8 as acceptor), EC 1.1.5.4
   L-malate + Menaquinone 8 -> Menaquinol 8 + Oxaloacetate  (cytosol)
   Genes: 766143.3.1043_40.peg

11. Malate Dehydrogenase, EC 1.1.1.299, 1.1.1.37
   L-malate + Nicotinamide adenine dinucleotide <-> proton + Nicotinamide adenine dinucleotide - reduced + Oxaloacetate  (cytosol)
   Genes: 766143.3.3852_38.peg or 766143.3.977_38.peg

12. Oxaloacetate synthase, reversible, EC 2.3.3.1, 2.3.3.3, 4.1.3.7
   Citrate + Coenzyme A + proton <-> Acetyl-CoA + Water + Oxaloacetate  (cytosol)
   Genes: 766143.3.815.peg

13. phosphoenolpyruvate carboxykinase, EC 4.1.1.49
   ATP + Oxaloacetate -> ADP + Carbon dioxide + Phosphoenolpyruvate  (cytosol)
   Genes: 766143.3.4168_20.peg or 766143.3.4169_20.peg

14. succinate dehydrogenase (irreversible) (menaquinone8)
   Menaquinone 8 + Succinate -> Fumarate + Menaquinol 8  (cytosol)
   Genes: 766143.3.4806_27.peg or 766143.3.817_29.peg or 766143.3.818_33.peg

15. fumarate reductase, EC 1.3.99.1
   2-Demethylmenaquinol 8 + Fumarate -> 2-Demethylmenaquinone 8 + Succinate  (cytosol)
   Genes: 766143.3.5034_22.peg or 766143.3.5035_23.peg or 766143.3.5036_24.peg or 766143.3.5037_26.peg

16. succinate dehydrogenase (irreversible), EC 1.3.5.2
   Ubiquinone-8 + Succinate -> Fumarate + Ubiquinol-8  (cytosol)
   Genes: 766143.3.4806_27.peg or 766143.3.817_29.peg or 766143.3.818_33.peg

17. fumarate reductase, EC 1.3.99.1
   Fumarate + Ubiquinol-8 -> Ubiquinone-8 + Succinate  (cytosol)

18. succinyl-CoA synthetase (ADP-forming), EC 6.2.1.5
   ATP + Coenzyme A + Succinate <-> ADP + hydrogenphosphate + Succinyl-CoA  (cytosol)
   Genes: 766143.3.823_21.peg or 766143.3.824_20.peg

19. succinyl-CoA:enzyme N6-(dihydrolipoyl)lysine S-succinyltransferase, irreversible
   dihydrolipoamide + Succinyl-CoA -> S-Succinyldihydrolipoamide + Coenzyme A  (cytosol)
   Genes: 766143.3.289_13.peg or 766143.3.821_11.peg or 766143.3.822_12.peg

20. Fumarase, EC 4.2.1.2
   Fumarate + Water <-> L-malate  (cytosol)
   Genes: 766143.3.1880_36.peg or 766143.3.1945_34.peg or 766143.3.5054_36.peg

21. (S)-Malate:FAD oxidoreductase, irreversible
   Flavin adenine dinucleotide oxidized + L-malate -> Flavin adenine dinucleotide reduced + Oxaloacetate  (cytosol)
   Genes: BD80_RS17255

22. Malate dehydrogenase (ubiquinone 8 as acceptor), EC 1.1.5.4
   L-malate + Ubiquinone-8 -> Oxaloacetate + Ubiquinol-8  (cytosol)
   Genes: 766143.3.1043_40.peg

23. malic enzyme (NAD), EC 1.1.1.38
   L-malate + Nicotinamide adenine dinucleotide -> Carbon dioxide + Nicotinamide adenine dinucleotide - reduced + Pyruvate  (cytosol)
   Genes: BD80_RS14340

24. succinate dehyrdogenase, EC 1.3.99.1
   Flavin adenine dinucleotide reduced + Ubiquinone-8 <-> Flavin adenine dinucleotide oxidized + Ubiquinol-8  (cytosol)
   Genes: ((BD80_RS01105 or BD80_RS01945 or BD80_RS18145) and (BD80_RS01100 or BD80_RS18140)) or BD80_RS0122360 or BD80_RS18150

Genes: 766143.3.289_13.peg, 766143.3.821_11.peg, 766143.3.822_12.peg, BD80_RS20330, BD80_RS14690, 766143.3.5034_22.peg, 766143.3.5035_23.peg, 766143.3.5036_24.peg, 766143.3.5037_26.peg, 766143.3.1880_36.peg, 766143.3.1945_34.peg, 766143.3.5054_36.peg, 766143.3.2248_7.peg, 766143.3.4994_41.peg, 766143.3.4995_41.peg, BD80_RS17255, 766143.3.3852_38.peg, 766143.3.977_38.peg, 766143.3.1043_40.peg, BD80_RS14340, 766143.3.815.peg, 766143.3.4168_20.peg, 766143.3.4169_20.peg, BD80_RS0122360, BD80_RS18150, BD80_RS18140, BD80_RS01100, BD80_RS01945, BD80_RS01105, BD80_RS18145, BD80_RS01090, BD80_RS01095, 766143.3.4806_27.peg, 766143.3.817_29.peg, 766143.3.818_33.peg, 766143.3.823_21.peg, 766143.3.824_20.peg

Subsystem: Citric acid cycle